KBase model GCF_000023905.1: Ubiquinone and other terpenoid-quinone biosynthesis
Organism: Leptotrichia buccalis C-1013-b
11 reactions and 2 genes.
The model file names no subsystems; reactions are grouped by the subsystem or pathway that their identifiers have in BiGG, VMH, KEGG or MetaCyc, so a group may be only a fragment of its pathway.

1. L-Tyrosine:2-oxoglutarate aminotransferase (rxn00527_c0), EC 2.6.1.1, 2.6.1.5, 2.6.1.57
   2-Oxoglutarate + L-Tyrosine <-> L-Glutamate + p-hydroxyphenylpyruvate  (cytosol)
   Genes: LEBU_RS05680 or LEBU_RS06120

2. (1R,6R)-6-hydroxy-2-succinylcyclohexa-2,4-diene-1-carboxylate hydrolyase (2-succinylbenzoate-forming) (rxn02832_c0), EC 4.2.1.113
   SHCHC -> H2O + Succinylbenzoate  (cytosol)

3. O-Succinylbenzoate:CoA ligase (AMP-forming) (rxn02831_c0), EC 6.2.1.26
   ATP + CoA + Succinylbenzoate -> PPi + AMP + H+ + Succinylbenzoyl-CoA  (cytosol)

4. O-Succinylbenzoyl-CoA 1,4-dihydroxy-2-naphthoate-lyase (rxn02898_c0), EC 4.1.3.36
   Succinylbenzoyl-CoA -> CoA + 1-4-Dihydroxy-2-naphthoate  (cytosol)

5. Chorismate hydroxymutase (rxn01258_c0), EC 5.4.4.2, 5.4.99.6
   Chorismate -> Isochorismate  (cytosol)

6. all-trans-octaprenyl-diphosphate:4-hydroxybenzoate 3-octaprenyltransferase (rxn03893_c0), EC 2.5.1.-, 2.5.1.39
   4-Hydroxybenzoate + Farnesylfarnesylgeraniol -> PPi + H+ + 3-Octaprenyl-4-hydroxybenzoate  (cytosol)

7. 3-octaprenyl-4-hydroxybenzoate carboxy-lyase (rxn03393_c0), EC 4.1.1.-
   H+ + 3-Octaprenyl-4-hydroxybenzoate -> CO2 + 2-Octaprenylphenol  (cytosol)

8. S-adenosyl-L-methionine:3-(all-trans-octaprenyl)benzene-1,2-diol 2-O-methyltransferase (rxn03395_c0), EC 2.1.1.222
   S-Adenosyl-L-methionine + 2-Octaprenyl-6-hydroxyphenol -> S-Adenosyl-homocysteine + H+ + 2-Octaprenyl-6-methoxyphenol  (cytosol)

9. rxn03397_c0, EC 2.1.1.201
   S-Adenosyl-L-methionine + 2-Octaprenyl-6-methoxy-1,4-benzoquinone -> S-Adenosyl-homocysteine + H+ + 2-Octaprenyl-3-methyl-6-methoxy-1,4-benzoquinone  (cytosol)

10. 2-Octaprenyl-3-methyl-6-methoxy-1,4-benzoquinone ,NADPH2:oxygen oxidoreductase (rxn04139_c0), EC 1.14.13.-
   NADPH + O2 + H+ + 2-Octaprenyl-3-methyl-6-methoxy-1,4-benzoquinone -> H2O + NADP + 2-Octaprenyl-3-methyl-5-hydroxy-6-methoxy-1,4-benzoquinone  (cytosol)

11. 3-demethylubiquinone-9 3-o-methyltransferase (rxn11946_c0), EC 2.1.1.64
   S-Adenosyl-L-methionine + 2-Octaprenyl-3-methyl-5-hydroxy-6-methoxy-1,4-benzoquinone -> S-Adenosyl-homocysteine + H+ + Ubiquinone-8  (cytosol)